Pathway: Microbial metabolism in diverse environments - Synechococcus sp. WH 8103
KEGG pathway synw01120
Organism: Synechococcus sp. WH 8103 (Prokaryotes > Bacteria > Cyanobacteriota > Synechococcus)
Projected from a reference pathway through KEGG orthologs, so not all of it need apply to this organism.
Class: Pathway map

Reductive pentose phosphate cycle (Calvin cycle) (module M00165, complete in this genome)
1) CO2 + D-Ribulose 1,5-bisphosphate <=> 3-Phospho-D-glycerate. D-Ribulose 1,5-bisphosphate + CO2 + H2O <=> 2 3-Phospho-D-glycerate (R00024, EC 4.1.1.39). Catalysed by ribulose-bisphosphate carboxylase large chain: rbcL (SynWH8103_01970); ribulose-bisphosphate carboxylase small chain: rbcS (SynWH8103_01969).
2) 3-Phospho-D-glycerate <=> 3-Phospho-D-glyceroyl phosphate. ATP + 3-Phospho-D-glycerate <=> ADP + 3-Phospho-D-glyceroyl phosphate (R01512, EC 2.7.2.3). Catalysed by phosphoglycerate kinase: pgk (SynWH8103_02672).
3) 3-Phospho-D-glyceroyl phosphate <=> D-Glyceraldehyde 3-phosphate. D-Glyceraldehyde 3-phosphate + Orthophosphate + NAD+ <=> 3-Phospho-D-glyceroyl phosphate + NADH + H+ (R01061, EC 1.2.1.59). Catalysed by glyceraldehyde-3-phosphate dehydrogenase (NAD(P)+) (phosphorylating): gap2 (SynWH8103_00029). Alternatively: D-Glyceraldehyde 3-phosphate + Orthophosphate + NADP+ <=> 3-Phospho-D-glyceroyl phosphate + NADPH + H+ (R01063, EC 1.2.1.59). Catalysed by glyceraldehyde-3-phosphate dehydrogenase (NAD(P)+) (phosphorylating): gap2.
4) D-Glyceraldehyde 3-phosphate <=> Glycerone phosphate (R01015, EC 5.3.1.1). Catalysed by triosephosphate isomerase (TIM): tpiA (SynWH8103_00935).
5) D-Glyceraldehyde 3-phosphate + Glycerone phosphate <=> D-Fructose 1,6-bisphosphate. D-Fructose 1,6-bisphosphate <=> Glycerone phosphate + D-Glyceraldehyde 3-phosphate (R01068, EC 4.1.2.13). Catalysed by fructose-bisphosphate aldolase, class II: fbaA (SynWH8103_00902).
6) D-Fructose 1,6-bisphosphate <=> D-Fructose 6-phosphate. D-Fructose 1,6-bisphosphate + H2O <=> D-Fructose 6-phosphate + Orthophosphate (R00762, EC 3.1.3.11). Catalysed by fructose-1,6-bisphosphatase II / sedoheptulose-1,7-bisphosphatase: fbp-sbp (SynWH8103_01251).
7) D-Fructose 6-phosphate + D-Glyceraldehyde 3-phosphate <=> D-Erythrose 4-phosphate + D-Xylulose 5-phosphate (R01067, EC 2.2.1.1). Catalysed by transketolase: tktA (SynWH8103_00158).
8) D-Erythrose 4-phosphate + Glycerone phosphate <=> Sedoheptulose 1,7-bisphosphate. Sedoheptulose 1,7-bisphosphate <=> Glycerone phosphate + D-Erythrose 4-phosphate (R01829, EC 4.1.2.13). Catalysed by fructose-bisphosphate aldolase, class II: fbaA.
9) From the product of step 7: D-Erythrose 4-phosphate + D-Fructose 6-phosphate <=> Sedoheptulose 7-phosphate + D-Glyceraldehyde 3-phosphate. Sedoheptulose 7-phosphate + D-Glyceraldehyde 3-phosphate <=> D-Erythrose 4-phosphate + D-Fructose 6-phosphate (R08575, EC 2.2.1.2). Catalysed by transaldolase: tal (SynWH8103_02013).
10) From the product of step 8: Sedoheptulose 1,7-bisphosphate <=> Sedoheptulose 7-phosphate. Sedoheptulose 1,7-bisphosphate + H2O <=> Sedoheptulose 7-phosphate + Orthophosphate (R01845, EC 3.1.3.11, 3.1.3.37). Catalysed by fructose-1,6-bisphosphatase II / sedoheptulose-1,7-bisphosphatase: fbp-sbp.
11) Sedoheptulose 7-phosphate + D-Glyceraldehyde 3-phosphate <=> D-Ribose 5-phosphate + D-Xylulose 5-phosphate (R01641, EC 2.2.1.1). Catalysed by transketolase: tktA.
12) D-Ribose 5-phosphate <=> D-Ribulose 5-phosphate (R01056, EC 5.3.1.6). Catalysed by ribose 5-phosphate isomerase A: rpiA (SynWH8103_00704).
13) From the product of step 11: D-Xylulose 5-phosphate <=> D-Ribulose 5-phosphate. D-Ribulose 5-phosphate <=> D-Xylulose 5-phosphate (R01529, EC 5.1.3.1). Catalysed by ribulose-phosphate 3-epimerase: rpe (SynWH8103_01250).
14) D-Ribulose 5-phosphate <=> D-Ribulose 1,5-bisphosphate. ATP + D-Ribulose 5-phosphate <=> ADP + D-Ribulose 1,5-bisphosphate (R01523, EC 2.7.1.19). Catalysed by phosphoribulokinase: prk (SynWH8103_00896).

Pentose phosphate pathway (Pentose phosphate cycle) (module M00004, complete in this genome)
1) beta-D-Glucose 6-phosphate <=> D-Glucono-1,5-lactone 6-phosphate. beta-D-Glucose 6-phosphate + NADP+ <=> D-Glucono-1,5-lactone 6-phosphate + NADPH + H+ (R02736, EC 1.1.1.363, 1.1.1.49). Catalysed by glucose-6-phosphate 1-dehydrogenase: zwf (SynWH8103_00854). Alternatively: beta-D-Glucose 6-phosphate + NAD+ <=> D-Glucono-1,5-lactone 6-phosphate + NADH + H+ (R10907, EC 1.1.1.363). Catalysed by glucose-6-phosphate 1-dehydrogenase: zwf.
2) D-Glucono-1,5-lactone 6-phosphate <=> 6-Phospho-D-gluconate. D-Glucono-1,5-lactone 6-phosphate + H2O <=> 6-Phospho-D-gluconate (R02035, EC 3.1.1.31). Catalysed by 6-phosphogluconolactonase: pgl (SynWH8103_01255).
3) 6-Phospho-D-gluconate <=> D-Ribulose 5-phosphate. 6-Phospho-D-gluconate + NADP+ <=> D-Ribulose 5-phosphate + CO2 + NADPH + H+ (R01528, EC 1.1.1.44). Catalysed by 6-phosphogluconate dehydrogenase: gnd (SynWH8103_01254). Alternatively: 6-Phospho-D-gluconate + NAD+ <=> D-Ribulose 5-phosphate + CO2 + NADH + H+ (R10221, EC 1.1.1.343). Catalysed by 6-phosphogluconate dehydrogenase: gnd.
4) D-Ribulose 5-phosphate <=> D-Xylulose 5-phosphate. Reaction R01529 (rpe), as in step 13 of module M00165.
5) From the product of step 3: D-Ribulose 5-phosphate <=> D-Ribose 5-phosphate. Reaction R01056 (rpiA), as in step 12 of module M00165.
6) D-Ribose 5-phosphate + D-Xylulose 5-phosphate <=> Sedoheptulose 7-phosphate + D-Glyceraldehyde 3-phosphate. Reaction R01641 (tktA), as in step 11 of module M00165.
7) Sedoheptulose 7-phosphate + D-Glyceraldehyde 3-phosphate <=> D-Erythrose 4-phosphate + D-Fructose 6-phosphate. Reaction R08575 (tal), as in step 9 of module M00165.
8) D-Erythrose 4-phosphate + D-Xylulose 5-phosphate <=> D-Fructose 6-phosphate + D-Glyceraldehyde 3-phosphate. Reaction R01067 (tktA), as in step 7 of module M00165.
9) D-Fructose 6-phosphate <=> alpha-D-Glucose 6-phosphate. alpha-D-Glucose 6-phosphate <=> D-Fructose 6-phosphate (R13199, EC 5.3.1.9). Catalysed by glucose-6-phosphate isomerase: SynWH8103_01393.
10) alpha-D-Glucose 6-phosphate <=> beta-D-Glucose 6-phosphate (R02739, EC 5.3.1.9). Catalysed by glucose-6-phosphate isomerase: SynWH8103_01393.

Assimilatory sulfate reduction, sulfate => H2S (module M00176, complete in this genome)
1) Sulfate <=> Adenylyl sulfate. ATP + Sulfate <=> Diphosphate + Adenylyl sulfate (R00529, EC 2.7.7.4). Catalysed by sulfate adenylyltransferase: sat (SynWH8103_00333).
2) Adenylyl sulfate <=> 3'-Phosphoadenylyl sulfate. ATP + Adenylyl sulfate <=> ADP + 3'-Phosphoadenylyl sulfate (R00509, EC 2.7.1.25). Catalysed by adenylylsulfate kinase: cysC (SynWH8103_02622).
3) 3'-Phosphoadenylyl sulfate <=> Sulfite. Thioredoxin + 3'-Phosphoadenylyl sulfate <=> Thioredoxin disulfide + Sulfite + Adenosine 3',5'-bisphosphate (R02021, EC 1.8.4.8). Catalysed by phosphoadenosine phosphosulfate reductase: cysH (SynWH8103_02482).
4) Sulfite <=> Hydrogen sulfide. Hydrogen sulfide + 6 Oxidized ferredoxin + 3 H2O <=> Sulfite + 6 Reduced ferredoxin + 6 H+ (R00859, EC 1.8.7.1). Catalysed by sulfite reductase (ferredoxin): sir (SynWH8103_01236).

Assimilatory nitrate reduction, nitrate => ammonia (module M00531, complete in this genome)
1) Nitrate <=> Nitrite. Nitrite + H2O + 2 Oxidized ferredoxin <=> Nitrate + 2 Reduced ferredoxin (R00791, EC 1.7.7.2). Catalysed by ferredoxin-nitrate reductase: narB (SynWH8103_02850).
2) Nitrite <=> Ammonia. Ammonia + 2 H2O + 6 Oxidized ferredoxin <=> Nitrite + 6 Reduced ferredoxin + 6 H+ (R00790, EC 1.7.7.1). Catalysed by ferredoxin-nitrite reductase: nirA (SynWH8103_02865).

Further reactions
- Acetyl-CoA <=> Malonyl-CoA. ATP + Acetyl-CoA + HCO3- <=> ADP + Orthophosphate + Malonyl-CoA (R00742, EC 6.4.1.2). Catalysed by acetyl-CoA carboxylase, biotin carboxylase subunit: accC (SynWH8103_00368); acetyl-CoA carboxylase carboxyl transferase subunit alpha: accA (SynWH8103_01987); acetyl-CoA carboxylase carboxyl transferase subunit beta: accD (SynWH8103_00899); acetyl-CoA carboxylase biotin carboxyl carrier protein: accB (SynWH8103_00034).
- Succinate <=> Fumarate. Quinone + Succinate <=> Hydroquinone + Fumarate (R02164, EC 1.3.5.1). Catalysed by succinate dehydrogenase flavoprotein subunit: sdhA (SynWH8103_00679); succinate dehydrogenase iron-sulfur subunit: sdhB (SynWH8103_00678); succinate dehydrogenase cytochrome b subunit: sdhC (SynWH8103_00680).
- Fumarate <=> (S)-Malate. (S)-Malate <=> Fumarate + H2O (R01082, EC 4.2.1.2). Catalysed by fumarate hydratase, class II: fumC (SynWH8103_00735).
- Phosphoenolpyruvate <=> Oxaloacetate. Orthophosphate + Oxaloacetate <=> H2O + Phosphoenolpyruvate + CO2 (R00345, EC 4.1.1.31). Catalysed by phosphoenolpyruvate carboxylase: ppc (SynWH8103_02354).
- 2-Oxoglutarate <=> Isocitrate. Isocitrate + NADP+ <=> 2-Oxoglutarate + CO2 + NADPH + H+ (R00267, EC 1.1.1.42). Catalysed by isocitrate dehydrogenase: icd (SynWH8103_00186).
- Isocitrate <=> cis-Aconitate. Isocitrate <=> cis-Aconitate + H2O (R01900, EC 4.2.1.3). Catalysed by aconitate hydratase 2 / 2-methylisocitrate dehydratase: acnB (SynWH8103_02890).
- cis-Aconitate <=> Citrate. Citrate <=> cis-Aconitate + H2O (R01325, EC 4.2.1.3). Catalysed by aconitate hydratase 2 / 2-methylisocitrate dehydratase: acnB.
- Oxaloacetate + Acetyl-CoA <=> Citrate. Citrate + CoA <=> Acetyl-CoA + H2O + Oxaloacetate (R00351, EC 2.3.3.1, 2.3.3.5). Catalysed by citrate synthase: gltA (SynWH8103_02613).
- Isocitrate <=> Oxalosuccinate. Isocitrate + NADP+ <=> Oxalosuccinate + NADPH + H+ (R01899, EC 1.1.1.42). Catalysed by isocitrate dehydrogenase: icd.
- Oxalosuccinate <=> 2-Oxoglutarate. Oxalosuccinate <=> 2-Oxoglutarate + CO2 (R00268, EC 1.1.1.42). Catalysed by isocitrate dehydrogenase: icd.
- Glycine <=> L-Serine. 5,10-Methylenetetrahydrofolate + Glycine + H2O <=> Tetrahydrofolate + L-Serine (R00945, EC 2.1.2.1). Catalysed by glycine hydroxymethyltransferase: SynWH8103_00283.
- L-Serine <=> Hydroxypyruvate. L-Serine + Glyoxylate <=> Hydroxypyruvate + Glycine (R00588, EC 2.6.1.45). Catalysed by alanine-glyoxylate transaminase / serine-glyoxylate transaminase / serine-pyruvate transaminase: SynWH8103_01218.
- 2-Phospho-D-glycerate <=> Phosphoenolpyruvate. 2-Phospho-D-glycerate <=> Phosphoenolpyruvate + H2O (R00658, EC 4.2.1.11). Catalysed by enolase 1/2/3: eno (SynWH8103_02696).
- Acetate <=> Acetyl phosphate. ATP + Acetate <=> ADP + Acetyl phosphate (R00315, EC 2.7.2.1). Catalysed by acetate kinase: ackA (SynWH8103_00173).
- Acetate <=> Acetyl-CoA. ATP + Acetate + CoA <=> AMP + Diphosphate + Acetyl-CoA (R00235, EC 6.2.1.1). Catalysed by acetyl-CoA synthetase: acs (SynWH8103_01144).
- 10-Formyltetrahydrofolate <=> 5,10-Methenyltetrahydrofolate. 5,10-Methenyltetrahydrofolate + H2O <=> 10-Formyltetrahydrofolate + H+ (R01655, EC 3.5.4.9). Catalysed by methylenetetrahydrofolate dehydrogenase (NADP+) / methenyltetrahydrofolate cyclohydrolase: folD (SynWH8103_00843).
- 5,10-Methenyltetrahydrofolate <=> 5,10-Methylenetetrahydrofolate. 5,10-Methylenetetrahydrofolate + NADP+ <=> 5,10-Methenyltetrahydrofolate + NADPH (R01220, EC 1.5.1.5). Catalysed by methylenetetrahydrofolate dehydrogenase (NADP+) / methenyltetrahydrofolate cyclohydrolase: folD.
- 5,10-Methylenetetrahydrofolate <=> 5-Methyltetrahydrofolate. 5-Methyltetrahydrofolate + NAD+ <=> 5,10-Methylenetetrahydrofolate + NADH + H+ (R07168, EC 1.5.1.54). Catalysed by methylenetetrahydrofolate reductase (NADH): SynWH8103_02603.
- (2R)-O-Phospho-3-sulfolactate <=> (2R)-3-Sulfolactate. (2R)-O-Phospho-3-sulfolactate + H2O <=> (2R)-3-Sulfolactate + Orthophosphate (R05789, EC 3.1.3.71). Catalysed by 2-phosphosulfolactate phosphatase: SynWH8103_01138.
- L-Aspartate <=> 4-Phospho-L-aspartate. ATP + L-Aspartate <=> ADP + 4-Phospho-L-aspartate (R00480, EC 2.7.2.4). Catalysed by aspartate kinase: SynWH8103_00072.
- 4-Phospho-L-aspartate <=> L-Aspartate 4-semialdehyde. L-Aspartate 4-semialdehyde + Orthophosphate + NADP+ <=> 4-Phospho-L-aspartate + NADPH + H+ (R02291, EC 1.2.1.11). Catalysed by aspartate-semialdehyde dehydrogenase: asd (SynWH8103_00068).
- 2-Dehydro-3-deoxy-6-phospho-D-gluconate <=> Pyruvate + D-Glyceraldehyde 3-phosphate. 2-Dehydro-3-deoxy-6-phospho-D-gluconate <=> D-Glyceraldehyde 3-phosphate + Pyruvate (R05605, EC 4.1.2.14). Catalysed by 2-dehydro-3-deoxyphosphogluconate aldolase / (4S)-4-hydroxy-2-oxoglutarate aldolase: SynWH8103_00335.
- (Z)-But-2-ene-1,2,3-tricarboxylate <=> (2S,3R)-3-Hydroxybutane-1,2,3-tricarboxylate. (2S,3R)-3-Hydroxybutane-1,2,3-tricarboxylate <=> (Z)-But-2-ene-1,2,3-tricarboxylate + H2O (R04425, EC 4.2.1.99). Catalysed by aconitate hydratase 2 / 2-methylisocitrate dehydratase: acnB.
- (S)-Malate <=> Oxaloacetate. (S)-Malate + Quinone <=> Oxaloacetate + Hydroquinone (R00361, EC 1.1.5.4). Catalysed by malate dehydrogenase (quinone): mqoA (SynWH8103_01933).
- Acetaldehyde <=> Acetate. Acetaldehyde + NAD+ + H2O <=> Acetate + NADH + H+ (R00710, EC 1.2.1.3). Catalysed by aldehyde dehydrogenase (NAD+): ALDH (SynWH8103_02238).
- Glycolate <=> Glyoxylate. Glycolate + Oxygen <=> Glyoxylate + Hydrogen peroxide (R00475, EC 1.1.3.15). Catalysed by glycolate dehydrogenase FAD-linked subunit: glcD1 (SynWH8103_02063); glycolate dehydrogenase FAD-binding subunit: glcE (SynWH8103_00180); glycolate dehydrogenase iron-sulfur subunit: glcF (SynWH8103_00183).
- Glycolate <=> Glyoxylate. Glycolate + Acceptor <=> Glyoxylate + Reduced acceptor (R00476, EC 1.1.99.14). Catalysed by glycolate dehydrogenase FAD-linked subunit: glcD1; glycolate dehydrogenase FAD-binding subunit: glcE; glycolate dehydrogenase iron-sulfur subunit: glcF.
- Pyruvate <=> Phosphoenolpyruvate. ATP + Pyruvate <=> ADP + Phosphoenolpyruvate (R00200, EC 2.7.1.40). Catalysed by pyruvate kinase: pyk (SynWH8103_01438).
- Pyruvate <=> Acetyl-CoA. Pyruvate + CoA + NAD+ <=> Acetyl-CoA + CO2 + NADH + H+ (R00209, EC 1.2.1.104). Catalysed by pyruvate dehydrogenase E1 component subunit alpha: pdhA (SynWH8103_01847); pyruvate dehydrogenase E1 component subunit beta: SynWH8103_01190; dihydrolipoyl dehydrogenase: lpdA (SynWH8103_01858); pyruvate dehydrogenase E2 component (dihydrolipoyllysine-residue acetyltransferase): pdhC_(aceF) (SynWH8103_00769).
- L-Glutamate <=> L-Glutamine. 2 L-Glutamate + 2 Oxidized ferredoxin <=> L-Glutamine + 2-Oxoglutarate + 2 Reduced ferredoxin + 2 H+ (R00021, EC 1.4.7.1). Catalysed by glutamate synthase (ferredoxin): glsF (SynWH8103_02451).
- 2-Oxoglutarate <=> Succinyl-CoA. 2-Oxoglutarate + CoA + NAD+ <=> Succinyl-CoA + CO2 + NADH + H+ (R08549, EC 1.2.1.105). Catalysed by dihydrolipoyl dehydrogenase: lpdA.
- L-Glutamate <=> L-Glutamyl-tRNA(Glu). tRNA(Glu) + L-Glutamate + ATP <=> L-Glutamyl-tRNA(Glu) + Diphosphate + AMP (R05578, EC 6.1.1.17). Catalysed by glutamyl-tRNA synthetase: yadB (SynWH8103_00674), gltX (SynWH8103_02083).
- L-Glutamyl-tRNA(Glu) <=> (S)-4-Amino-5-oxopentanoate. L-Glutamyl-tRNA(Glu) + NADPH + H+ <=> (S)-4-Amino-5-oxopentanoate + tRNA(Glu) + NADP+ (R04109, EC 1.2.1.70). Catalysed by glutamyl-tRNA reductase: hemA (SynWH8103_01252).
- (S)-4-Amino-5-oxopentanoate <=> 5-Aminolevulinate. 5-Aminolevulinate <=> (S)-4-Amino-5-oxopentanoate (R02272, EC 5.4.3.8). Catalysed by glutamate-1-semialdehyde 2,1-aminomutase: hemL (SynWH8103_02064).
- 5-Aminolevulinate <=> Porphobilinogen. 2 5-Aminolevulinate <=> Porphobilinogen + 2 H2O (R00036, EC 4.2.1.24). Catalysed by porphobilinogen synthase: HEMB (SynWH8103_02207).
- Porphobilinogen <=> Hydroxymethylbilane. 4 Porphobilinogen + H2O <=> Hydroxymethylbilane + 4 Ammonia (R00084, EC 2.5.1.61). Catalysed by hydroxymethylbilane synthase: hemC (SynWH8103_02040).
- Hydroxymethylbilane <=> Uroporphyrinogen III. Hydroxymethylbilane <=> Uroporphyrinogen III + H2O (R03165, EC 4.2.1.75). Catalysed by uroporphyrinogen-III synthase: SynWH8103_02541.
- Uroporphyrinogen III <=> Precorrin 2. 2 S-Adenosyl-L-methionine + Uroporphyrinogen III <=> 2 S-Adenosyl-L-homocysteine + Precorrin 2 (R03194, EC 2.1.1.107). Catalysed by uroporphyrin-III C-methyltransferase: cobA (SynWH8103_02861).
- 3-Phospho-D-glycerate <=> 3-Phosphonooxypyruvate. 3-Phospho-D-glycerate + NAD+ <=> 3-Phosphonooxypyruvate + NADH + H+ (R01513, EC 1.1.1.95). Catalysed by D-3-phosphoglycerate dehydrogenase / 2-oxoglutarate reductase: serA (SynWH8103_00615).
- Glycerone phosphate <=> Methylglyoxal. Glycerone phosphate <=> Methylglyoxal + Orthophosphate (R01016, EC 4.2.3.3). Catalysed by methylglyoxal synthase: mgsA (SynWH8103_02716).
- D-Ribose 5-phosphate <=> 5-Phospho-alpha-D-ribose 1-diphosphate. ATP + D-Ribose 5-phosphate <=> AMP + 5-Phospho-alpha-D-ribose 1-diphosphate (R01049, EC 2.7.6.1). Catalysed by ribose-phosphate pyrophosphokinase: prsA (SynWH8103_01104).
- L-Serine <=> O-Acetyl-L-serine. L-Serine + Acetyl-CoA <=> O-Acetyl-L-serine + CoA (R00586, EC 2.3.1.30). Catalysed by serine O-acetyltransferase: cysE (SynWH8103_00093).
- Hydrogen sulfide + O-Acetyl-L-serine <=> Acetate + L-Cysteine. O-Acetyl-L-serine + Hydrogen sulfide <=> L-Cysteine + Acetate (R00897, EC 2.5.1.47). Catalysed by cysteine synthase: cysK (SynWH8103_00771), cysK (SynWH8103_02553).
- L-Serine <=> 5,10-Methylenetetrahydromethanopterin. L-Serine + 5,6,7,8-Tetrahydromethanopterin <=> 5,10-Methylenetetrahydromethanopterin + Glycine + H2O (R09099, EC 2.1.2.1). Catalysed by glycine hydroxymethyltransferase: SynWH8103_00283.
- 2-Phospho-D-glycerate <=> 3-Phospho-D-glycerate (R01518, EC 5.4.2.12). Catalysed by 2,3-bisphosphoglycerate-independent phosphoglycerate mutase: gpmI (SynWH8103_00598).
- alpha-D-Glucose 6-phosphate <=> beta-D-Fructose 6-phosphate (R02740, EC 5.3.1.9). Catalysed by glucose-6-phosphate isomerase: SynWH8103_01393.
- 4-Hydroxybenzoate <=> Phenol. 4-Hydroxybenzoate <=> Phenol + CO2 (R01238, EC 4.1.1.61). Catalysed by flavin prenyltransferase: ubiX (SynWH8103_01335).
- L-Aspartate 4-semialdehyde <=> (2S,4S)-4-Hydroxy-2,3,4,5-tetrahydrodipicolinate. L-Aspartate 4-semialdehyde + Pyruvate <=> (2S,4S)-4-Hydroxy-2,3,4,5-tetrahydrodipicolinate + H2O (R10147, EC 4.3.3.7). Catalysed by 4-hydroxy-tetrahydrodipicolinate synthase: dapA (SynWH8103_00069).
- L-2,4-Diaminobutanoate <=> 1,3-Diaminopropane. L-2,4-Diaminobutanoate <=> 1,3-Diaminopropane + CO2 (R07650, EC 4.1.1.86). Catalysed by L-2,4-diaminobutyrate decarboxylase: SynWH8103_01219.
- Urea <=> HCO3- + Ammonia. Urea + 2 H2O <=> HCO3- + 2 Ammonia (R13420, EC 3.5.1.5). Catalysed by urease subunit alpha: ureC (SynWH8103_02830); urease subunit beta: ureB (SynWH8103_02829); urease subunit gamma: ureA (SynWH8103_02828).
- Ammonia <=> L-Glutamine. ATP + L-Glutamate + Ammonia <=> ADP + Orthophosphate + L-Glutamine (R00253, EC 6.3.1.2). Catalysed by glutamine synthetase: glnA (SynWH8103_01215).
- Sulfate <=> Adenylyl sulfate. ADP + Sulfate <=> Orthophosphate + Adenylyl sulfate (R00530, EC 2.7.7.5). Catalysed by sulfate adenylyltransferase (ADP) / ATP adenylyltransferase: SynWH8103_01370.
- 3'-Phosphoadenylyl sulfate <=> Adenylyl sulfate. 3'-Phosphoadenylyl sulfate + H2O <=> Adenylyl sulfate + Orthophosphate (R00508, EC 3.1.3.7). Catalysed by 3'(2'), 5'-bisphosphate nucleotidase: SynWH8103_02156.
- O-Succinyl-L-homoserine + Hydrogen sulfide <=> L-Homocysteine + Succinate (R01288, EC 2.5.1.48). Catalysed by cystathionine gamma-synthase: metB (SynWH8103_00772).
- UDP-glucose <=> UDP-glucuronate. UDP-glucose + H2O + 2 NAD+ <=> UDP-glucuronate + 2 NADH + 2 H+ (R00286, EC 1.1.1.22). Catalysed by UDPglucose 6-dehydrogenase: ugd (SynWH8103_00220).
- D-Fructose 1-phosphate <=> Glycerone phosphate. D-Fructose 1-phosphate <=> Glycerone phosphate + D-Glyceraldehyde (R02568, EC 4.1.2.13). Catalysed by fructose-bisphosphate aldolase, class II: fbaA.
- beta-D-Glucose <=> beta-D-Glucose 6-phosphate. ATP + beta-D-Glucose <=> ADP + beta-D-Glucose 6-phosphate (R01600, EC 2.7.1.2). Catalysed by glucokinase: glk (SynWH8103_01677); glucokinase: xylR (SynWH8103_01684).
- alpha-D-Glucose <=> alpha-D-Glucose 6-phosphate. ATP + alpha-D-Glucose <=> ADP + alpha-D-Glucose 6-phosphate (R01786, EC 2.7.1.2). Catalysed by glucokinase: glk; glucokinase: xylR.
- D-Glucose 1-phosphate <=> alpha-D-Glucose 6-phosphate (R00959, EC 5.4.2.2). Catalysed by phosphoglucomutase: SynWH8103_02472.
- Benzoyl phosphate <=> Benzoate. Benzoyl phosphate + H2O <=> Benzoate + Orthophosphate (R01421, EC 3.6.1.7). Catalysed by acylphosphatase: acyP (SynWH8103_00851).
- Pyridoxine <=> Pyridoxal. Pyridoxine + NADP+ <=> Pyridoxal + NADPH + H+ (R01708, EC 1.1.1.65). Catalysed by pyridoxine 4-dehydrogenase: SynWH8103_02336.
- Pyridoxamine <=> Pyridoxal. Pyridoxamine + H2O + Oxygen <=> Pyridoxal + Ammonia + Hydrogen peroxide (R01710, EC 1.4.3.5). Catalysed by pyridoxamine 5'-phosphate oxidase: SynWH8103_00994.
- Pyridoxine <=> Pyridoxal. Pyridoxine + Oxygen <=> Pyridoxal + Hydrogen peroxide (R01711, EC 1.4.3.5). Catalysed by pyridoxamine 5'-phosphate oxidase: SynWH8103_00994.
- L-Homoserine <=> O-Phospho-L-homoserine. ATP + L-Homoserine <=> ADP + O-Phospho-L-homoserine (R01771, EC 2.7.1.39). Catalysed by homoserine kinase: thrB (SynWH8103_01678).
- O-Phospho-L-homoserine <=> L-Threonine. O-Phospho-L-homoserine + H2O <=> L-Threonine + Orthophosphate (R01466, EC 4.2.3.1). Catalysed by threonine synthase: thrC (SynWH8103_02916).
- L-Homoserine <=> L-Aspartate 4-semialdehyde. L-Homoserine + NAD+ <=> L-Aspartate 4-semialdehyde + NADH + H+ (R01773, EC 1.1.1.3). Catalysed by homoserine dehydrogenase: SynWH8103_00813.
- L-Homoserine <=> L-Aspartate 4-semialdehyde. L-Homoserine + NADP+ <=> L-Aspartate 4-semialdehyde + NADPH + H+ (R01775, EC 1.1.1.3). Catalysed by homoserine dehydrogenase: SynWH8103_00813.
- L-Homoserine <=> O-Succinyl-L-homoserine. Succinyl-CoA + L-Homoserine <=> CoA + O-Succinyl-L-homoserine (R01777, EC 2.3.1.46). Catalysed by homoserine O-succinyltransferase/O-acetyltransferase: SynWH8103_00966.
- LL-2,6-Diaminoheptanedioate <=> meso-2,6-Diaminoheptanedioate (R02735, EC 5.1.1.7). Catalysed by diaminopimelate epimerase: dapF (SynWH8103_01391).
- meso-2,6-Diaminoheptanedioate <=> L-Lysine. meso-2,6-Diaminoheptanedioate <=> L-Lysine + CO2 (R00451, EC 4.1.1.20). Catalysed by diaminopimelate decarboxylase: lysA (SynWH8103_01070).
- 2,3,4,5-Tetrahydrodipicolinate <=> (2S,4S)-4-Hydroxy-2,3,4,5-tetrahydrodipicolinate. 2,3,4,5-Tetrahydrodipicolinate + NAD+ + H2O <=> (2S,4S)-4-Hydroxy-2,3,4,5-tetrahydrodipicolinate + NADH + H+ (R04198, EC 1.17.1.8). Catalysed by 4-hydroxy-tetrahydrodipicolinate reductase: dapB (SynWH8103_00931).
- 2,3,4,5-Tetrahydrodipicolinate <=> (2S,4S)-4-Hydroxy-2,3,4,5-tetrahydrodipicolinate. 2,3,4,5-Tetrahydrodipicolinate + NADP+ + H2O <=> (2S,4S)-4-Hydroxy-2,3,4,5-tetrahydrodipicolinate + NADPH + H+ (R04199, EC 1.17.1.8). Catalysed by 4-hydroxy-tetrahydrodipicolinate reductase: dapB.
- Protoanemonin <=> cis-Acetylacrylate. Protoanemonin + H2O <=> cis-Acetylacrylate (R05510, EC 3.1.1.45). Catalysed by carboxymethylenebutenolidase: SynWH8103_00097, SynWH8103_02795.
- N-Succinyl-LL-2,6-diaminoheptanedioate <=> N-Succinyl-2-L-amino-6-oxoheptanedioate. N-Succinyl-LL-2,6-diaminoheptanedioate + 2-Oxoglutarate <=> N-Succinyl-2-L-amino-6-oxoheptanedioate + L-Glutamate (R04475, EC 2.6.1.17). Catalysed by acetylornithine/N-succinyldiaminopimelate aminotransferase: argD (SynWH8103_01864).
- cis-4-Carboxymethylenebut-2-en-4-olide <=> 2-Maleylacetate. cis-4-Carboxymethylenebut-2-en-4-olide + H2O <=> 2-Maleylacetate (R03893, EC 3.1.1.45). Catalysed by carboxymethylenebutenolidase: SynWH8103_00097, SynWH8103_02795.
- Chloroacetaldehyde <=> Chloroacetic acid. Chloroacetaldehyde + NAD+ + H2O <=> Chloroacetic acid + NADH + H+ (R05286, EC 1.2.1.3). Catalysed by aldehyde dehydrogenase (NAD+): ALDH.
- trans-3-Chloroallyl aldehyde <=> trans-3-Chloroacrylic acid. trans-3-Chloroallyl aldehyde + H2O <=> trans-3-Chloroacrylic acid + 2 H+ (R05237, EC 1.2.1.3). Catalysed by aldehyde dehydrogenase (NAD+): ALDH.
- cis-3-Chloroallyl aldehyde <=> cis-3-Chloroacrylic acid. cis-3-Chloroallyl aldehyde + H2O <=> cis-3-Chloroacrylic acid + 2 H+ (R05238, EC 1.2.1.3). Catalysed by aldehyde dehydrogenase (NAD+): ALDH.
- cis-2-Chloro-4-carboxymethylenebut-2-en-1,4-olide <=> 2-Chloromaleylacetate. cis-2-Chloro-4-carboxymethylenebut-2-en-1,4-olide + H2O <=> 2-Chloromaleylacetate (R05511, EC 3.1.1.45). Catalysed by carboxymethylenebutenolidase: SynWH8103_00097, SynWH8103_02795.
- trans-4-Carboxymethylenebut-2-en-4-olide <=> 2-Maleylacetate. trans-4-Carboxymethylenebut-2-en-4-olide + H2O <=> 2-Maleylacetate (R06838, EC 3.1.1.45). Catalysed by carboxymethylenebutenolidase: SynWH8103_00097, SynWH8103_02795.
- 2,5-Dichloro-carboxymethylenebut-2-en-4-olide <=> 2,5-Dichloro-4-oxohex-2-enedioate. 2,5-Dichloro-carboxymethylenebut-2-en-4-olide + H2O <=> 2,5-Dichloro-4-oxohex-2-enedioate (R06835, EC 3.1.1.45). Catalysed by carboxymethylenebutenolidase: SynWH8103_00097, SynWH8103_02795.
- Phenylacetonitrile <=> Phenylacetic acid. Phenylacetonitrile + 2 H2O <=> Phenylacetic acid + Ammonia (R07855, EC 3.5.5.1). Catalysed by nitrilase: SynWH8103_01603.
- Benzonitrile <=> Benzoate. Benzonitrile + 2 H2O <=> Benzoate + Ammonia (R05591, EC 3.5.5.1). Catalysed by nitrilase: SynWH8103_01603.
- 5-Fluoromuconolactone <=> 2-Maleylacetate. 5-Fluoromuconolactone + H2O <=> 2-Maleylacetate + Hydrofluoric acid (R08120, EC 3.1.1.45). Catalysed by carboxymethylenebutenolidase: SynWH8103_00097, SynWH8103_02795.
- 4-Fluoromuconolactone <=> 2-Maleylacetate. 4-Fluoromuconolactone + H2O <=> 2-Maleylacetate + Hydrofluoric acid (R08121, EC 3.1.1.45). Catalysed by carboxymethylenebutenolidase: SynWH8103_00097, SynWH8103_02795.
- 2,3,5-Trichlorodienelactone <=> 2,3,5-Trichloromaleylacetate. 2,3,5-Trichlorodienelactone + H2O <=> 2,3,5-Trichloromaleylacetate (R09136, EC 3.1.1.45). Catalysed by carboxymethylenebutenolidase: SynWH8103_00097, SynWH8103_02795.
- 3-Chloro-2-methyldienelactone <=> 3-Chloro-2-methylmaleylacetate. 3-Chloro-2-methyldienelactone + H2O <=> 3-Chloro-2-methylmaleylacetate (R09220, EC 3.1.1.45). Catalysed by carboxymethylenebutenolidase: SynWH8103_00097, SynWH8103_02795.
- 2-Chloro-5-methyl-cis-dienelactone <=> 2-Chloro-5-methylmaleylacetate. 2-Chloro-5-methyl-cis-dienelactone + H2O <=> 2-Chloro-5-methylmaleylacetate (R09222, EC 3.1.1.45). Catalysed by carboxymethylenebutenolidase: SynWH8103_00097, SynWH8103_02795.

Modules complete in this genome
- Pentose phosphate pathway (Pentose phosphate cycle) (M00004)
- Pentose phosphate pathway, oxidative phase, glucose-6P => ribulose-5P (M00006)
- Pentose phosphate pathway, non-oxidative phase, fructose-6P => ribose-5P (M00007)
- Assimilatory sulfate reduction, sulfate => H2S (M00176)
- Assimilatory nitrate reduction, nitrate => ammonia (M00531)
- Reductive pentose phosphate cycle (Calvin cycle) (M00165)
